One subsystem of AGORA2 Enterococcus faecalis SS 6, a genome-scale metabolic model of Enterococcus faecalis SS 6, version 2.01: 22 reactions and 15 genes.

1. 4-amino-4-deoxychorismate synthase, EC 2.6.1.85
   chorismate + L-glutamine -> 4-amino-4-deoxychorismate + L-glutamate  (cytosol)
   MetaNetX MNXR30623

2. 4-aminobenzoate synthase, EC 4.1.3.38
   4-amino-4-deoxychorismate -> 4-Aminobenzoate + proton + Pyruvate  (cytosol)
   MetaNetX MNXR467

3. dihydropteroate synthase, EC 2.5.1.15
   2-Amino-4-hydroxy-6-hydroxymethyl-7,8-dihydropteridine + 4-Aminobenzoate -> Dihydropteroate + Water  (cytosol)
   Genes: UCG_RS17700
   MetaNetX MNXR1587

4. dihydrofolate synthase, EC 6.3.2.12
   ATP + Dihydropteroate + L-glutamate -> ADP + 7,8-Dihydrofolate + proton + hydrogenphosphate  (cytosol)
   Genes: 1158621.3.2517_11_19.peg
   MetaNetX MNXR32670

5. dihydrofolate reductase, EC 1.5.1.3
   7,8-Dihydrofolate + Nicotinamide adenine dinucleotide phosphate <-> Folate + Nicotinamide adenine dinucleotide phosphate - reduced  (cytosol)
   Genes: UCG_RS10950
   MetaNetX MNXR2269

6. Dihydrofolate Reductase, EC 1.5.1.3
   7,8-Dihydrofolate + proton + Nicotinamide adenine dinucleotide phosphate - reduced <-> Nicotinamide adenine dinucleotide phosphate + 5,6,7,8-Tetrahydrofolate  (cytosol)
   Genes: 1158621.3.1467_12.peg or 1158621.3.351_12.peg
   Rhea 15012; KEGG R00939; MetaNetX MNXR97401

7. TetrahydrofolateL-glutamate gamma-ligase (ADP-forming), EC 6.3.2.17
   ATP + L-glutamate + 5,6,7,8-Tetrahydrofolate -> ADP + proton + hydrogenphosphate + Tetrahydrofolyl-[Glu](2)  (cytosol)
   Genes: 1158621.3.2517_11_19.peg
   MetaNetX MNXR82872

8. Formate-Tetrahydrofolate Ligase, EC 6.3.2.17
   ATP + Formate + 5,6,7,8-Tetrahydrofolate -> 10-Formyltetrahydrofolate + ADP + hydrogenphosphate  (cytosol)
   Genes: UCG_RS11670
   MetaNetX MNXR2319

9. Folylpolyglutamate Synthetase (10Fthf), EC 6.3.2.17
   10-Formyltetrahydrofolate + ATP + 4 L-glutamate -> 10-formyltetrahydrofolate-[Glu](5) + ADP + 3 Water + proton + hydrogenphosphate  (cytosol)
   Genes: UCG_RS16270 and UCG_RS16270
   MetaNetX MNXR81305

10. Methenyltetrahydrofolate Cyclohydrolase, EC 3.5.4.9
   Water + 5,10-Methenyltetrahydrofolate <-> 10-Formyltetrahydrofolate + proton  (cytosol)
   Genes: UCG_RS11670 or (UCG_RS07985 and UCG_RS07985)
   Rhea 23703; KEGG R01655; MetaNetX MNXR101748

11. dihydropteroate synthase, EC 2.5.1.15
   2-Amino-4-hydroxy-6-hydroxymethyl-7,8-dihydropteridine diphosphate + 4-Aminobenzoate -> Dihydropteroate + Diphosphate  (cytosol)
   Genes: 1158621.3.2804.peg
   MetaNetX MNXR69004

12. alkaline phosphatase (Dihydroneopterin), EC 3.1.3.1
   7,8-dihydroneopterin 3-triphosphate(4-) + 3 Water -> Dihydroneopterin + 2 proton + 3 hydrogenphosphate  (cytosol)
   Genes: UCG_RS16390
   MetaNetX MNXR603

13. dihydroneopterin aldolase, EC 4.1.2.25
   Dihydroneopterin -> 2-Amino-4-hydroxy-6-hydroxymethyl-7,8-dihydropteridine + glycolaldehyde  (cytosol)
   Genes: 1158621.3.2808_7.peg
   MetaNetX MNXR1567

14. 2-amino-4-hydroxy-6-hydroxymethyldihydropteridine diphosphokinase, EC 2.7.6.3
   2-Amino-4-hydroxy-6-hydroxymethyl-7,8-dihydropteridine + ATP -> 2-Amino-4-hydroxy-6-hydroxymethyl-7,8-dihydropteridine diphosphate + AMP + proton  (cytosol)
   Genes: 1158621.3.2807.peg
   MetaNetX MNXR55638

15. Meso-diaminopimelate D-dehydrogenase, EC 1.4.1.16
   meso-2,6-Diaminoheptanedioate + Water + Nicotinamide adenine dinucleotide phosphate <-> proton + L-2-Amino-6-oxopimelate + Nicotinamide adenine dinucleotide phosphate - reduced + Ammonium  (cytosol)
   Genes: 1158621.3.1393.peg
   MetaNetX MNXR93769

16. 5-Formethyltetrahydrofolate Cyclo-Ligase, EC 6.3.3.2
   5-formyltetrahydrofolate(2-) + ATP -> ADP + 5,10-Methenyltetrahydrofolate + hydrogenphosphate  (cytosol)
   Genes: UCG_RS15855
   Rhea 10491; KEGG R02301; MetaNetX MNXR99668

17. Methylenetetrahydrofolate Dehydrogenase (NADP), EC 1.5.1.5
   5,10-Methylenetetrahydrofolate + Nicotinamide adenine dinucleotide phosphate <-> 5,10-Methenyltetrahydrofolate + Nicotinamide adenine dinucleotide phosphate - reduced  (cytosol)
   Genes: UCG_RS07985 and UCG_RS07985
   Rhea 22815; KEGG R01220; MetaNetX MNXR101749

18. methylenetetrahydrofolate reductase NADPH2, EC 1.5.1.20
   5-Methyltetrahydrofolate + Nicotinamide adenine dinucleotide phosphate <-> 2 proton + 5,10-Methylenetetrahydrofolate + Nicotinamide adenine dinucleotide phosphate - reduced  (cytosol)
   MetaNetX MNXR3645

19. GTP 7, 8-8, 9-Dihydrolase, EC 3.5.4.16
   GTP + Water -> Formamidopyrimidine nucleoside triphosphate  (cytosol)
   Genes: UCG_RS17710
   MetaNetX MNXR2834

20. Formamidopyrimidine Nucleoside Triphosphate 7, 8-8, 9-Dihydrolase, EC 3.5.4.16
   Formamidopyrimidine nucleoside triphosphate + Water -> 2,5-Diaminopyrimidine nucleoside triphosphate + Formate + proton  (cytosol)
   Genes: UCG_RS17710
   MetaNetX MNXR85297

21. GTP 7, 8-8, 9-Dihydrolase, EC 3.5.4.16
   2,5-Diaminopyrimidine nucleoside triphosphate -> 2,5-Diamino-6-(5-triphosphoryl-3,4-trihydroxy-2-oxopentyl)- amino-4-oxopyrimidine  (cytosol)
   Genes: UCG_RS17710
   MetaNetX MNXR74388

22. 2-Amino-4-Hydroxy-6- (Erythro-1, 2, 3-Trihydroxypropyl) Dihydropteridine Triphosphate 7, 8-8, 9-Dihydrolase, EC 3.5.4.16
   7,8-dihydroneopterin 3-triphosphate(4-) + Water -> 2,5-Diamino-6-(5-triphosphoryl-3,4-trihydroxy-2-oxopentyl)- amino-4-oxopyrimidine  (cytosol)
   Genes: UCG_RS17710
   MetaNetX MNXR74304

Subsystem: Folate metabolism